One subsystem of EMBL GEMs Bacteroides thetaiotaomicron VPI 5482, a genome-scale metabolic model of Bacteroides thetaiotaomicron VPI 5482: 6 reactions and 3 genes.
The model file names no subsystems; reactions are grouped by the subsystem or pathway that their identifiers have in BiGG, VMH, KEGG or MetaCyc, so a group may be only a fragment of its pathway.

reaction | equation | compartment | EC | gene rule | PMID
Lysine oxygenase | L-Lysine + O2 => CO2 + H+ + H2O + 5-Aminopentanamide | cytosol | 1.13.12.2 | - | -
APENTAMAH | H2O + 5-Aminopentanamide => 5-Aminopentanoate + Ammonia | cytosol | 3.5.1.30 | NP_809172.1 | -
5-aminopentanoate:2-oxoglutarate aminotransferase | 2-Oxoglutarate + 5-Aminopentanoate <=> L-Glutamate + 5-Oxopentanoate | cytosol | 2.6.1.48 | - | -
Glutarate-semialdehyde:NAD+ oxidoreductase | H2O + NAD+ + 5-Oxopentanoate => 2 H+ + NADH + Glutarate | cytosol | 1.2.1.20 | NP_810797.1 | -
Glutaryl-CoA synthetase | ATP + CoA + Glutarate => ADP + Phosphate + Glutaryl-CoA | cytosol | 6.2.1.6 | NP_809700.1 | -
Glutaryl-CoA dehydrogenase (citosol) | FAD + H+ + Glutaryl-CoA => Crotonoyl-CoA + CO2 + FADH2 | cytosol | 1.3.99.7 | - | -

Subsystem: Lysine metabolism